A KEGG organism pathway
Organism: Sphingomonas sp. FARSPH (Prokaryotes > Bacteria > Alphaproteobacteria > Sphingomonas)
Derived from the reference map by orthology, which does not show that the pathway is active here.

Genes:
  DM480_17360: colanic acid biosynthesis glycosyltransferase WcaI [K03208]
  DM480_17315: putative colanic acid biosynthesis acetyltransferase [K03818; EC 2.3.1.-]
  DM480_17380: hypothetical protein [K13684; EC 2.4.-.-]
  DM480_17395: sugar transferase [K20997]
  DM480_06435: serine acetyltransferase [K00640; EC 2.3.1.30]
  DM480_11765: serine acetyltransferase [K00640; EC 2.3.1.30]

The pathway described above: Exopolysaccharide biosynthesis - Sphingomonas sp. FARSPH
KEGG pathway sphf00543
Class: Metabolism > Glycan biosynthesis and metabolism
